lane122s000601_bin.6.o (franciscozorrilla/soil_auxo): Cell Envelope Biosynthesis
Organism: an organism or community that the file does not name
47 reactions and 27 genes.
The model file names no subsystems; reactions are grouped by the subsystem or pathway that their identifiers have in BiGG, VMH, KEGG or MetaCyc, so a group may be only a fragment of its pathway.

1. 3-hydroxyacyl-[acyl-carrier-protein] dehydratase (n-C8:0), EC 2.3.1.-, 2.3.1.85, 2.3.1.86, 4.2.1.58, 4.2.1.59, 4.2.1.61
   (R)-3-Hydroxyoctanoyl-[acyl-carrier protein] → H2O + Trans-Oct-2-enoyl-[acyl-carrier protein]  (cytosol)
   Genes: k141_235734_flag_1_multi_4_0000_len_4045_5

2. Enoyl-[acyl-carrier-protein] reductase (NADH) (n-C8:0), EC 2.3.1.-
   H+ + NADH + Trans-Oct-2-enoyl-[acyl-carrier protein] → NAD+ + Octanoyl-ACP (n-C8:0ACP)  (cytosol)

3. Fatty-acyl-ACP hydrolase, EC 3.1.2.21
   H2O + Octanoyl-ACP (n-C8:0ACP) → Acyl carrier protein + H+ + Octanoate (n-C8:0)  (cytosol)

4. Acyl-[acyl-carrier-protein] synthetase  (n-C14:1), EC 6.2.1.20
   Acyl carrier protein + ATP + Tetradecenoate (n-C14:1) → AMP + Diphosphate + Cis-tetradec-7-enoyl-[acyl-carrier protein] (n-C14:1)  (cytosol)
   Genes: k141_34658_flag_1_multi_4_9794_len_2471_1 or (k141_385563_flag_1_multi_4_0000_len_8076_3 and k141_493049_flag_1_multi_3_0000_len_3682_3)

5. Acyl-[acyl-carrier-protein] synthetase  (n-C16:1)
   Acyl carrier protein + ATP + Hexadecenoate (n-C16:1) → AMP + Cis-hexadec-9-enoyl-[acyl-carrier protein] (n-C16:1) + Diphosphate  (cytosol)
   Genes: k141_34658_flag_1_multi_4_9794_len_2471_1 or (k141_385563_flag_1_multi_4_0000_len_8076_3 and k141_493049_flag_1_multi_3_0000_len_3682_3)

6. Acyl-[acyl-carrier-protein] synthetase  (n-C12:0), EC 6.2.1.
   Acyl carrier protein + ATP + Dodecanoate (n-C12:0) → AMP + Dodecanoyl-ACP (n-C12:0ACP) + Diphosphate  (cytosol)
   Genes: k141_34658_flag_1_multi_4_9794_len_2471_1 or (k141_385563_flag_1_multi_4_0000_len_8076_3 and k141_493049_flag_1_multi_3_0000_len_3682_3)

7. Acyl-[acyl-carrier-protein] synthetase  (n-C8:0), EC 6.2.1.
   Acyl carrier protein + ATP + Octanoate (n-C8:0) → AMP + Octanoyl-ACP (n-C8:0ACP) + Diphosphate  (cytosol)
   Genes: k141_34658_flag_1_multi_4_9794_len_2471_1 or (k141_385563_flag_1_multi_4_0000_len_8076_3 and k141_493049_flag_1_multi_3_0000_len_3682_3)

8. D-alanine-D-alanine ligase (reversible), EC 6.3.2.4
   2 D-Alanine + ATP ⇌ ADP + D-Alanyl-D-alanine + H+ + Phosphate  (cytosol)
   Genes: k141_585200_flag_1_multi_4_0000_len_3473_1

9. UDP-N-acetylmuramoyl-L-alanyl-D-glutamyl-meso-2,6-diaminopimeloyl-D-alanyl-D-alanine synthetase, EC 6.3.2.10
   D-Alanyl-D-alanine + ATP + UDP-N-acetylmuramoyl-L-alanyl-D-gamma-glutamyl-meso-2,6-diaminopimelate → ADP + H+ + Phosphate + UDP-N-acetylmuramoyl-L-alanyl-D-glutamyl-meso-2,6-diaminopimeloyl-D-alanyl-D-alanine  (cytosol)
   Genes: k141_423775_flag_1_multi_3_0000_len_3491_4

10. Phospho-N-acetylmuramoyl-pentapeptide-transferase (meso-2,6-diaminopimelate), EC 2.7.8.13
   Undecaprenyl phosphate + UDP-N-acetylmuramoyl-L-alanyl-D-glutamyl-meso-2,6-diaminopimeloyl-D-alanyl-D-alanine → Undecaprenyl-diphospho-N-acetylmuramoyl-L-alanyl-D-glutamyl-meso-2,6-diaminopimeloyl-D-alanyl-D-alanine + UMP  (cytosol)
   Genes: k141_423775_flag_1_multi_3_0000_len_3491_3

11. UDP-N-acetylglucosamine-N-acetylmuramyl-(pentapeptide)pyrophosphoryl-undecaprenol N-acetylglucosamine transferase, EC 2.4.1.227
   UDP-N-acetyl-D-glucosamine + Undecaprenyl-diphospho-N-acetylmuramoyl-L-alanyl-D-glutamyl-meso-2,6-diaminopimeloyl-D-alanyl-D-alanine → H+ + Undecaprenyl-diphospho-N-acetylmuramoyl-(N-acetylglucosamine)-L-ala-D-glu-meso-2,6-diaminopimeloyl-D-ala-D-ala + UDP  (cytosol)

12. Fatty-acid-CoA ligase (decanoate transport via vectoral Co-A coupling)
   ATP [cytosol] + CoA [cytosol] + Decanoate (n-C10:0) [periplasm] + H+ [periplasm] → AMP [cytosol] + Decanoyl-CoA (n-C10:0CoA) [cytosol] + H+ [cytosol] + Diphosphate [cytosol]
   Genes: k141_183743_flag_1_multi_3_9958_len_5797_2 or k141_240701_flag_1_multi_4_0000_len_4216_4 or k141_464186_flag_1_multi_3_0000_len_5731_3 or k141_7460_flag_1_multi_2_0000_len_1745_2

13. Fatty-acid-CoA thioesterase (decanoate), EC 3.1.2.2
   Decanoyl-CoA (n-C10:0CoA) + H2O → CoA + Decanoate (n-C10:0) + H+  (cytosol)
   Genes: k141_336970_flag_1_multi_5_0000_len_4303_2

14. Fatty-acid-CoA ligase (dodecanoate transport via vectoral Co-A coupling)
   ATP [cytosol] + CoA [cytosol] + Dodecanoate (n-C12:0) [periplasm] + H+ [periplasm] → AMP [cytosol] + Dodecanoyl-CoA (n-C12:0CoA) [cytosol] + H+ [cytosol] + Diphosphate [cytosol]
   Genes: k141_183743_flag_1_multi_3_9958_len_5797_2 or k141_240701_flag_1_multi_4_0000_len_4216_4 or k141_464186_flag_1_multi_3_0000_len_5731_3 or k141_7460_flag_1_multi_2_0000_len_1745_2

15. Fatty-acid-CoA thioesterase (dodecanoate), EC 3.1.2.2
   Dodecanoyl-CoA (n-C12:0CoA) + H2O → CoA + Dodecanoate (n-C12:0) + H+  (cytosol)
   Genes: k141_336970_flag_1_multi_5_0000_len_4303_2

16. Fatty-acid-CoA ligase (tetradecanoate transport via vectoral Co-A coupling)
   ATP [cytosol] + CoA [cytosol] + H+ [periplasm] + Tetradecanoate (n-C14:0) [periplasm] → AMP [cytosol] + H+ [cytosol] + Diphosphate [cytosol] + Tetradecanoyl-CoA (n-C14:0CoA) [cytosol]
   Genes: k141_183743_flag_1_multi_3_9958_len_5797_2 or k141_240701_flag_1_multi_4_0000_len_4216_4 or k141_464186_flag_1_multi_3_0000_len_5731_3 or k141_7460_flag_1_multi_2_0000_len_1745_2

17. Fatty-acid-CoA thioesterase (tetradecanoate), EC 3.1.2.2
   H2O + Tetradecanoyl-CoA (n-C14:0CoA) → CoA + H+ + Tetradecanoate (n-C14:0)  (cytosol)
   Genes: k141_336970_flag_1_multi_5_0000_len_4303_2

18. Fatty-acid-CoA ligase (tetradecenoate transport via vectoral Co-A coupling)
   ATP [cytosol] + CoA [cytosol] + H+ [periplasm] + Tetradecenoate (n-C14:1) [periplasm] → AMP [cytosol] + H+ [cytosol] + Diphosphate [cytosol] + Tetradecenoyl-CoA (n-C14:1CoA) [cytosol]
   Genes: k141_183743_flag_1_multi_3_9958_len_5797_2 or k141_240701_flag_1_multi_4_0000_len_4216_4 or k141_464186_flag_1_multi_3_0000_len_5731_3 or k141_7460_flag_1_multi_2_0000_len_1745_2

19. Fatty-acid-CoA thioesterase (tetradecenoate)
   H2O + Tetradecenoyl-CoA (n-C14:1CoA) → CoA + H+ + Tetradecenoate (n-C14:1)  (cytosol)
   Genes: k141_336970_flag_1_multi_5_0000_len_4303_2

20. Fatty-acid-CoA ligase (hexadecanoate transport via vectoral Co-A coupling)
   ATP [cytosol] + CoA [cytosol] + H+ [periplasm] + Hexadecanoate (n-C16:0) [periplasm] → AMP [cytosol] + H+ [cytosol] + Palmitoyl-CoA (n-C16:0CoA) [cytosol] + Diphosphate [cytosol]
   Genes: k141_183743_flag_1_multi_3_9958_len_5797_2 or k141_240701_flag_1_multi_4_0000_len_4216_4 or k141_464186_flag_1_multi_3_0000_len_5731_3 or k141_7460_flag_1_multi_2_0000_len_1745_2

21. Fatty-acid-CoA thioesterase (hexadecanoate), EC 3.1.2.2, 3.1.2.22
   H2O + Palmitoyl-CoA (n-C16:0CoA) → CoA + H+ + Hexadecanoate (n-C16:0)  (cytosol)
   Genes: k141_336970_flag_1_multi_5_0000_len_4303_2

22. Fatty-acid-CoA ligase (hexadecenoate transport via vectoral Co-A coupling)
   ATP [cytosol] + CoA [cytosol] + H+ [periplasm] + Hexadecenoate (n-C16:1) [periplasm] → AMP [cytosol] + H+ [cytosol] + Hexadecenoyl-CoA (n-C16:1CoA) [cytosol] + Diphosphate [cytosol]
   Genes: k141_183743_flag_1_multi_3_9958_len_5797_2 or k141_240701_flag_1_multi_4_0000_len_4216_4 or k141_464186_flag_1_multi_3_0000_len_5731_3 or k141_7460_flag_1_multi_2_0000_len_1745_2

23. Fatty-acid-CoA thioesterase (hexadecenoate)
   H2O + Hexadecenoyl-CoA (n-C16:1CoA) → CoA + H+ + Hexadecenoate (n-C16:1)  (cytosol)
   Genes: k141_336970_flag_1_multi_5_0000_len_4303_2

24. Fatty-acid-CoA ligase (octadecanoate transport via vectoral Co-A coupling)
   ATP [cytosol] + CoA [cytosol] + H+ [periplasm] + Octadecanoate (n-C18:0) [periplasm] → AMP [cytosol] + H+ [cytosol] + Diphosphate [cytosol] + Stearoyl-CoA (n-C18:0CoA) [cytosol]
   Genes: k141_183743_flag_1_multi_3_9958_len_5797_2 or k141_240701_flag_1_multi_4_0000_len_4216_4 or k141_464186_flag_1_multi_3_0000_len_5731_3 or k141_7460_flag_1_multi_2_0000_len_1745_2

25. Fatty-acid-CoA thioesterase (octadecanoate), EC 3.1.2.2
   H2O + Stearoyl-CoA (n-C18:0CoA) → CoA + H+ + Octadecanoate (n-C18:0)  (cytosol)
   Genes: k141_336970_flag_1_multi_5_0000_len_4303_2

26. Fatty-acid-CoA ligase (octadecenoate transport via vectoral Co-A coupling)
   ATP [cytosol] + CoA [cytosol] + H+ [periplasm] + Octadecenoate (n-C18:1) [periplasm] → AMP [cytosol] + H+ [cytosol] + Octadecenoyl-CoA (n-C18:1CoA) [cytosol] + Diphosphate [cytosol]
   Genes: k141_183743_flag_1_multi_3_9958_len_5797_2 or k141_240701_flag_1_multi_4_0000_len_4216_4 or k141_464186_flag_1_multi_3_0000_len_5731_3 or k141_7460_flag_1_multi_2_0000_len_1745_2

27. Fatty-acid-CoA thioesterase (octadecenoate)
   H2O + Octadecenoyl-CoA (n-C18:1CoA) → CoA + H+ + Octadecenoate (n-C18:1)  (cytosol)
   Genes: k141_336970_flag_1_multi_5_0000_len_4303_2

28. Fatty-acid-CoA ligase (hexanoate transport via vectoral Co-A coupling)
   ATP [cytosol] + CoA [cytosol] + H+ [periplasm] + Hexanoate (n-C6:0) [periplasm] → AMP [cytosol] + H+ [cytosol] + Hexanoyl-CoA (n-C6:0CoA) [cytosol] + Diphosphate [cytosol]
   Genes: k141_183743_flag_1_multi_3_9958_len_5797_2 or k141_240701_flag_1_multi_4_0000_len_4216_4 or k141_464186_flag_1_multi_3_0000_len_5731_3 or k141_7460_flag_1_multi_2_0000_len_1745_2

29. Fatty-acid-CoA thioesterase (hexanoate)
   H2O + Hexanoyl-CoA (n-C6:0CoA) → CoA + H+ + Hexanoate (n-C6:0)  (cytosol)
   Genes: k141_336970_flag_1_multi_5_0000_len_4303_2

30. Fatty-acid-CoA ligase (octanoate transport via vectoral Co-A coupling)
   ATP [cytosol] + CoA [cytosol] + H+ [periplasm] + Octanoate (n-C8:0) [periplasm] → AMP [cytosol] + H+ [cytosol] + Octanoyl-CoA (n-C8:0CoA) [cytosol] + Diphosphate [cytosol]
   Genes: k141_183743_flag_1_multi_3_9958_len_5797_2 or k141_240701_flag_1_multi_4_0000_len_4216_4 or k141_464186_flag_1_multi_3_0000_len_5731_3 or k141_7460_flag_1_multi_2_0000_len_1745_2

31. Fatty-acid-CoA thioesterase (octanoate)
   H2O + Octanoyl-CoA (n-C8:0CoA) → CoA + H+ + Octanoate (n-C8:0)  (cytosol)
   Genes: k141_336970_flag_1_multi_5_0000_len_4303_2

32. Glucosamine-1-phosphate N-acetyltransferase, EC 2.3.1.157, 2.3.1.4
   Acetyl-CoA + D-Glucosamine 1-phosphate → N-Acetyl-D-glucosamine 1-phosphate + CoA + H+  (cytosol)
   Genes: k141_11108_flag_1_multi_4_0000_len_7022_7 or k141_122059_flag_1_multi_2_0000_len_1805_1

33. UDP-N-acetylglucosamine diphosphorylase, EC 2.7.7.23
   N-Acetyl-D-glucosamine 1-phosphate + H+ + UTP → Diphosphate + UDP-N-acetyl-D-glucosamine  (cytosol)
   Genes: k141_11108_flag_1_multi_4_0000_len_7022_7 or k141_122059_flag_1_multi_2_0000_len_1805_1

34. UDP-N-acetylglucosamine 1-carboxyvinyltransferase, EC 2.5.1.7
   Phosphoenolpyruvate + UDP-N-acetyl-D-glucosamine → Phosphate + UDP-N-acetyl-3-O-(1-carboxyvinyl)-D-glucosamine  (cytosol)
   Genes: k141_420599_flag_1_multi_4_0000_len_2208_1

35. UDP-N-acetylenolpyruvoylglucosamine reductase, EC 1.3.1.98
   H+ + NADPH + UDP-N-acetyl-3-O-(1-carboxyvinyl)-D-glucosamine → NADP+ + UDP-N-acetylmuramate  (cytosol)
   Genes: k141_585200_flag_1_multi_4_0000_len_3473_3

36. UDP-N-acetylmuramoyl-L-alanine synthetase, EC 6.3.2.8
   L-Alanine + ATP + UDP-N-acetylmuramate → ADP + H+ + Phosphate + UDP-N-acetylmuramoyl-L-alanine  (cytosol)
   Genes: k141_183998_flag_1_multi_4_0000_len_4382_2 or k141_183998_flag_1_multi_4_0000_len_4382_3

37. UDP-N-acetylmuramoyl-L-alanyl-D-glutamate synthetase, EC 6.3.2.9
   ATP + D-Glutamate + UDP-N-acetylmuramoyl-L-alanine → ADP + H+ + Phosphate + UDP-N-acetylmuramoyl-L-alanyl-D-glutamate  (cytosol)
   Genes: k141_423775_flag_1_multi_3_0000_len_3491_2

38. UDP-N-acetylmuramoyl-L-alanyl-D-glutamyl-meso-2,6-diaminopimelate synthetase, EC 6.3.2.13
   Meso-2,6-Diaminoheptanedioate + ATP + UDP-N-acetylmuramoyl-L-alanyl-D-glutamate → ADP + H+ + Phosphate + UDP-N-acetylmuramoyl-L-alanyl-D-gamma-glutamyl-meso-2,6-diaminopimelate  (cytosol)
   Genes: k141_179657_flag_1_multi_3_0000_len_3700_4

39. UTP-glucose-1-phosphate uridylyltransferase (irreversible), EC 2.7.7.64, 2.7.7.9
   D-Glucose 1-phosphate + H+ + UTP → Diphosphate + UDPglucose  (cytosol)
   Genes: k141_644713_flag_1_multi_3_0000_len_2479_1

40. Glutamine-fructose-6-phosphate transaminase, EC 2.6.1.16
   D-Fructose 6-phosphate + L-Glutamine → D-Glucosamine 6-phosphate + L-Glutamate  (cytosol)
   Genes: k141_229982_flag_1_multi_2_0000_len_2078_1

41. Phosphoglucosamine mutase, EC 5.4.2.10
   D-Glucosamine 1-phosphate ⇌ D-Glucosamine 6-phosphate  (cytosol)
   Genes: k141_270063_flag_1_multi_4_0000_len_6360_4

42. Glutamate racemase, EC 5.1.1.3
   D-Glutamate ⇌ L-Glutamate  (cytosol)

43. Myo-inositol 1-phosphatase, EC 3.1.3.25
   H2O + 1D-myo-Inositol 1-phosphate → Myo-Inositol + Phosphate  (cytosol)
   Genes: k141_536226_flag_1_multi_4_0000_len_4543_7

44. Undecaprenyl-diphosphatase
   H2O + Undecaprenyl diphosphate → H+ + Phosphate + Undecaprenyl phosphate  (cytosol)
   Genes: k141_217198_flag_1_multi_3_0000_len_2855_4 or k141_355329_flag_1_multi_4_0000_len_3149_1

45. Undecaprenyl-diphosphatase (periplasm)
   H2O + Undecaprenyl diphosphate → H+ + Phosphate + Undecaprenyl phosphate  (extracellular space)
   Genes: k141_355329_flag_1_multi_4_0000_len_3149_1

46. GDP-mannose phyrophosphatase, EC 3.6.1.-, 3.6.1.21
   GDP-D-mannose + H2O → GMP + 2 H+ + D-Mannose 1-phosphate  (cytosol)

47. Mannose-1-phosphate guanylyltransferase (GDP), EC 2.7.7.22
   GDP + H+ + D-Mannose 1-phosphate → GDP-D-mannose + Phosphate  (cytosol)
   Genes: k141_478028_flag_1_multi_3_0000_len_2702_4